Glycine, serine and threonine metabolism - Pseudarthrobacter sp. Fe7
KEGG pathway psfe00260
Organism: Pseudarthrobacter sp. Fe7 (Prokaryotes > Bacteria > Actinomycetota > Pseudarthrobacter)
Derived from the reference map by orthology, which does not show that the pathway is active here.
Only part of this genome's gene assignments is listed here.
Class: Metabolism > Amino acid metabolism

[Threonine biosynthesis, aspartate => homoserine => threonine (module M00018, partly present)]
(1) L-Aspartate => 4-Phospho-L-aspartate. Reaction R00480.
(2) 4-Phospho-L-aspartate => L-Aspartate 4-semialdehyde. Reaction R02291.
(3) L-Aspartate 4-semialdehyde <=> L-Homoserine. L-Homoserine + NAD+ <=> L-Aspartate 4-semialdehyde + NADH + H+ (R01773, EC 1.1.1.3). Catalysed by homoserine dehydrogenase: NG819_11210. Alternatively: L-Homoserine + NADP+ <=> L-Aspartate 4-semialdehyde + NADPH + H+ (R01775, EC 1.1.1.3). Catalysed by homoserine dehydrogenase: NG819_11210.
(4) L-Homoserine => O-Phospho-L-homoserine. ATP + L-Homoserine <=> ADP + O-Phospho-L-homoserine (R01771, EC 2.7.1.39). Catalysed by homoserine kinase: thrB (NG819_11220).
(5) O-Phospho-L-homoserine => L-Threonine. O-Phospho-L-homoserine + H2O <=> L-Threonine + Orthophosphate (R01466, EC 4.2.3.1). Catalysed by threonine synthase: thrC (NG819_11215).

[Further reactions]
Glycine <=> L-Serine. 5,10-Methylenetetrahydrofolate + Glycine + H2O <=> Tetrahydrofolate + L-Serine (R00945, EC 2.1.2.1). Catalysed by glycine hydroxymethyltransferase: NG819_01510.
Betaine aldehyde => Betaine. Betaine aldehyde + NAD+ + H2O <=> Betaine + NADH + 2 H+ (R02565, EC 1.2.1.8). Catalysed by betaine-aldehyde dehydrogenase: NG819_08735.
Betaine aldehyde => Betaine. Betaine aldehyde + NADP+ + H2O <=> Betaine + NADPH + 2 H+ (R02566, EC 1.2.1.8). Catalysed by betaine-aldehyde dehydrogenase: NG819_08735.
L-Serine => L-Tryptophan. L-Serine + Indoleglycerol phosphate <=> L-Tryptophan + D-Glyceraldehyde 3-phosphate + H2O (R02722, EC 4.2.1.20). Catalysed by tryptophan synthase alpha chain: trpA (NG819_16375).

[Other genes on the map]
gcvH (NG819_01505): glycine cleavage system H protein [K02437]
gcvH (NG819_17165): glycine cleavage system H protein [K02437]
